BIGb0393 (Mvgnu/glyclact): Fatty Acid Degradation
Organism: an organism or community that the file does not name
5 reactions and 4 genes.
The model file names no subsystems; reactions are grouped by the subsystem or pathway that their identifiers have in BiGG, VMH, KEGG or MetaCyc, so a group may be only a fragment of its pathway.

reaction | equation | compartment | EC | gene rule | PMID
ACOAD1: Acyl-CoA dehydrogenase (butanoyl-CoA) | Crotonoyl-CoA + H+ + NADH => Butanoyl-CoA + NAD+ | cytosol | 1.3.1.44, 1.3.1.9, 1.3.99.2 | MLEJPJDI_04347 or MLEJPJDI_04842 | -
ACOAD2: Acyl-CoA dehydrogenase (hexanoyl-CoA) | H+ + Trans-Hex-2-enoyl-CoA + NADH <=> Hexanoyl-CoA (n-C6:0CoA) + NAD+ | cytosol | 1.3.1.44 | MLEJPJDI_02866 | -
ACOAD3: Acyl-CoA dehydrogenase (octanoyl-CoA) | NAD+ + Octanoyl-CoA (n-C8:0CoA) <=> H+ + NADH + Trans-Oct-2-enoyl-CoA | cytosol | 1.3.99.3 | MLEJPJDI_02866 | -
FACOAL140: Fatty acid  CoA ligase  tetradecanoate | ATP + CoA + Tetradecanoate (n-C14:0) => AMP + Diphosphate + Tetradecanoyl-CoA (n-C14:0CoA) | cytosol | - | MLEJPJDI_03504 | -
ACOAD6: Acyl-CoA dehydrogenase (tetradecanoyl-CoA) | NAD+ + Tetradecanoyl-CoA (n-C14:0CoA) <=> H+ + NADH + Trans-Tetradec-2-enoyl-CoA | cytosol | 1.3.99.3 | MLEJPJDI_02866 | -